Iron uptake and metabolism in an organism or community that the file does not name
Subsystem of SRR9220809.asm1 (Gibbons-Lab/2021_microbiome_course_data), a genome-scale metabolic model of an organism or community that the file does not name. It holds 6 reactions and 2 genes.
The model file names no subsystems; reactions are grouped by the subsystem or pathway that their identifiers have in BiGG, VMH, KEGG or MetaCyc, so a group may be only a fragment of its pathway.

1. Iron transport from ferric dicitrate via ABC system  periplasm (FE3DCIT2abcpp)
   ATP [cytosol] + Fe(III)dicitrate [periplasm] + H2O [cytosol] → ADP [cytosol] + Fe(III)dicitrate [cytosol] + H+ [cytosol] + Phosphate [cytosol]
   Genes: k141_34_46

2. Ferric dicitrate chelation (FE3DCITCH)
   2 Citrate + Iron (Fe3+) ⇌ Fe(III)dicitrate  (cytosol)
   Genes: none (spontaneous)

3. Ferrypioverdine  Pputida specific  Ton dependent transport (FE3PYOVD2tonex)
   Ferrypyoverdine P putida KT2440 specific [extracellular space] + H+ [periplasm] → Ferrypyoverdine P putida KT2440 specific [periplasm] + H+ [cytosol]

4. Ferrypyoverdine  dissociation reduction  Pputida specific (FE3PYOVDDR2)
   2 Ferrypyoverdine P putida KT2440 specific + Reduced pyrroloquinoline-quinone ⇌ 2 Fe2+ + 2 H+ + Pyrroloquinoline-quinone + 2 Pyoverdine P putida specific  (periplasm)

5. Pyoverdine export system (PYOVD2tex)
   ATP [cytosol] + H2O [cytosol] + Pyoverdine P putida specific [periplasm] → ADP [cytosol] + H+ [cytosol] + Phosphate [cytosol] + Pyoverdine P putida specific [extracellular space]
   Genes: k141_35_524

6. Ferripyoverdine complex formation  P putida KT2440 specific (FE3PYOVDL2)
   Iron (Fe3+) + Pyoverdine P putida specific ⇌ Ferrypyoverdine P putida KT2440 specific  (extracellular space)
   Genes: none (spontaneous)